AGORA2 Staphylococcus aureus subsp aureus CIG1176: Citric acid cycle
Organism: Staphylococcus aureus subsp aureus CIG1176
22 reactions and 23 genes.

- Citrate ⇌ cis-Aconitate + Water in the cytosol. aconitase (half-reaction A, Citrate hydro-lyase) (EC 4.2.1.3), encoded by DH40_RS14470 and unknown gene. MetaNetX MNXR443.
- cis-Aconitate + Water ⇌ Isocitrate in the cytosol. aconitase (half-reaction B, Isocitrate hydro-lyase) (EC 4.2.1.3), encoded by unknown gene and DH40_RS14470. MetaNetX MNXR30609.
- Isocitrate + Nicotinamide adenine dinucleotide → 2-Oxoglutarate + Carbon dioxide + Nicotinamide adenine dinucleotide - reduced in the cytosol. isocitrate dehydrogenase NAD irreversible, no gene assigned.
- Carbon dioxide + Reduced ferredoxin + Succinyl-CoA ⇌ 2-Oxoglutarate + Coenzyme A + Oxidized ferredoxin + proton in the cytosol. 2-oxoglutarate synthase (rev) (EC 1.2.7.3), encoded by DH40_RS14000 or DH40_RS14005. MetaNetX MNXR84838.
- 2-Oxoglutarate + proton + Thiamine diphosphate → 3-Carboxy-1-hydroxypropyl-ThPP + Carbon dioxide in the cytosol. 2-oxoglutarate dehydrogenase (EC 1.2.4.2), encoded by 931445.3.2094_12.peg or 931445.3.2095_11.peg. MetaNetX MNXR70375.
- 3-Carboxy-1-hydroxypropyl-ThPP + lipoamide ⇌ S-Succinyldihydrolipoamide + Thiamine diphosphate in the cytosol. 3-Carboxy-1-hydroxypropyl-ThPP:lipoamide (EC 1.2.4.2), encoded by 931445.3.2094_12.peg or 931445.3.2095_11.peg. MetaNetX MNXR79613.
- Isocitrate + Nicotinamide adenine dinucleotide phosphate → 2-Oxoglutarate + Carbon dioxide + Nicotinamide adenine dinucleotide phosphate - reduced in the cytosol. Isocitrate Dehydrogenase (NADP) (EC 1.1.1.42), encoded by 931445.3.2446_7.peg.
- Citrate + Coenzyme A + proton ⇌ Acetyl-CoA + Water + Oxaloacetate in the cytosol. Oxaloacetate synthase, reversible (EC 2.3.3.1, 2.3.3.3, 4.1.3.7), encoded by 931445.3.2447.peg. MetaNetX MNXR1298.
- L-malate + Nicotinamide adenine dinucleotide ⇌ proton + Nicotinamide adenine dinucleotide - reduced + Oxaloacetate in the cytosol. Malate Dehydrogenase (EC 1.1.1.299, 1.1.1.37), encoded by 931445.3.429_38.peg or 931445.3.788_38.peg. Rhea 21435; KEGG R00342; MetaNetX MNXR101439.
- ATP + Oxaloacetate → ADP + Carbon dioxide + Phosphoenolpyruvate in the cytosol. phosphoenolpyruvate carboxykinase (EC 4.1.1.49), encoded by 931445.3.2541_20.peg.
- Flavin adenine dinucleotide reduced + Ubiquinone-8 ⇌ Flavin adenine dinucleotide oxidized + Ubiquinol-8 in the cytosol. succinate dehyrdogenase (EC 1.3.99.1), encoded by (DH40_RS13270 and DH40_RS13265) or DH40_RS13260. MetaNetX MNXR84240.
- Fumarate + Ubiquinol-8 → Ubiquinone-8 + Succinate in the cytosol. fumarate reductase (EC 1.3.99.1), no gene assigned.
- Flavin adenine dinucleotide oxidized + Succinate ⇌ Flavin adenine dinucleotide reduced + Fumarate in the cytosol. succinate dehydrogenase (EC 1.3.5.2), encoded by DH40_RS13260 and DH40_RS13270 and DH40_RS13265. MetaNetX MNXR82874.
- Fumarate + Water ⇌ L-malate in the cytosol. Fumarase (EC 4.2.1.2), encoded by 931445.3.1114_36.peg. Rhea 12463; KEGG R01082; MetaNetX MNXR99705.
- Flavin adenine dinucleotide oxidized + L-malate → Flavin adenine dinucleotide reduced + Oxaloacetate in the cytosol. (S)-Malate:FAD oxidoreductase, irreversible, encoded by DH40_RS04940 or DH40_RS06175.
- L-malate + Ubiquinone-8 → Oxaloacetate + Ubiquinol-8 in the cytosol. Malate dehydrogenase (ubiquinone 8 as acceptor) (EC 1.1.5.4), encoded by 931445.3.202_40.peg. MetaNetX MNXR69427.
- L-malate + Menaquinone 8 → Menaquinol 8 + Oxaloacetate in the cytosol. Malate dehydrogenase (menaquinone 8 as acceptor) (EC 1.1.5.4), encoded by 931445.3.202_40.peg. MetaNetX MNXR26688.
- L-malate + Nicotinamide adenine dinucleotide → Carbon dioxide + Nicotinamide adenine dinucleotide - reduced + Pyruvate in the cytosol. malic enzyme (NAD) (EC 1.1.1.38), encoded by DH40_RS11460. MetaNetX MNXR3470.
- Ubiquinone-8 + Succinate → Fumarate + Ubiquinol-8 in the cytosol. succinate dehydrogenase (irreversible) (EC 1.3.5.2), encoded by 931445.3.1794_32.peg or 931445.3.1795_27.peg or 931445.3.1796_28.peg. MetaNetX MNXR69008.
- Menaquinone 8 + Succinate → Fumarate + Menaquinol 8 in the cytosol. succinate dehydrogenase (irreversible) (menaquinone8), encoded by 931445.3.1794_32.peg or 931445.3.1795_27.peg or 931445.3.1796_28.peg.
- ATP + Coenzyme A + Succinate ⇌ ADP + hydrogenphosphate + Succinyl-CoA in the cytosol. succinyl-CoA synthetase (ADP-forming) (EC 6.2.1.5), encoded by 931445.3.1894_21.peg or 931445.3.1895_20.peg. MetaNetX MNXR4958.
- dihydrolipoamide + Succinyl-CoA → S-Succinyldihydrolipoamide + Coenzyme A in the cytosol. succinyl-CoA:enzyme N6-(dihydrolipoyl)lysine S-succinyltransferase, irreversible, encoded by 931445.3.2094_12.peg or 931445.3.2095_11.peg.